1491.662 (emmamglass/PATHGENN): Pyruvate metabolism
Organism: Clostridium botulinum
11 reactions and 27 genes.
The model file names no subsystems; reactions are grouped by the subsystem or pathway that their identifiers have in BiGG, VMH, KEGG or MetaCyc, so a group may be only a fragment of its pathway.
Gene identifiers with a prefix, such as cba:CLB_1551, appear to be sequence matches in KEGG and can belong to other species.

- (R)-S-Lactoylglutathione ⇌ GSH + 2-Oxopropanal in the cytosol. (R)-S-Lactoylglutathione methylglyoxal-lyase (isomerizing) (EC 4.4.1.5), encoded by cba:CLB_1551 or efc:EFAU004_01644 or cby:CLM_0738 or pyg:AWM70_02610.
- H2O + (R)-S-Lactoylglutathione ⇌ D-Lactate + GSH + H+ in the cytosol. Glyoxalase Ii (EC 3.1.2.6), encoded by cby:CLM_3462 or asul:DFR86_10350 or vpn:A21D_01442 or dti:Desti_1627 or fpl:Ferp_0815 or fac:FACI_IFERC01G0186 or seqo:SE1039_13780 or haxi:HAALTHF_35130n or mbj:KQ51_01115 or ckl:CKL_3322.
- NAD + D-Lactate ⇌ NADH + Pyruvate + H+ in the cytosol. D-Lactate Dehydrogenase (EC 1.1.1.28), encoded by cby:CLM_3716 or stan:STA3757_04870.
- ATP + Phosphate + Pyruvate → PPi + AMP + Phosphoenolpyruvate + 2 H+ in the cytosol. Ppdk (EC 2.7.9.1), encoded by cby:CLM_3336.
- NTP + Pyruvate ⇌ NDP + Phosphoenolpyruvate + H+ in the cytosol. NTP:pyruvate O2-phosphotransferase (EC 2.7.1.40), encoded by cby:CLM_3834.
- CoA + Pyruvate ⇌ Acetyl-CoA + Formate in the cytosol. Pyruvate Formate Lyase (EC 2.3.1.54), encoded by cno:NT01CX_1220 or cby:CLM_3627 or cbn:CbC4_2142.
- CoA + Acetyl adenylate ⇌ AMP + Acetyl-CoA + H+ in the cytosol. Acetyl Adenylate:Coa Acetyltransferase (EC 6.2.1.1), encoded by rch:RUM_09930.
- L-Malate + NAD ⇌ NADH + CO2 + Pyruvate in the cytosol. 'malic' enzyme (EC 1.1.1.38, 1.1.1.39), encoded by cby:CLM_0260.
- L-Lactate ⇌ D-Lactate in the cytosol. Lactate Racemase (EC 5.1.2.1), encoded by cby:CLM_1971 or cba:CLB_1959 or cby:CLM_1161.
- H2O + Acetylphosphate → Phosphate + Acetate + H+ in the cytosol. Acylphosphatase (EC 3.6.1.7), encoded by asx:CDL62_08255.
- ATP + Acetate → Acetyl adenylate + PPi in the cytosol. ATP:acetate adenylyltransferase (EC 6.2.1.1), encoded by rch:RUM_09930.